Carbohydrates and related molecules in Limosilactobacillus reuteri
Subsystem of Lreu_LR13 (Lactobacillus_reuteri_MM41A_GEM), a genome-scale metabolic model of Limosilactobacillus reuteri. It holds 4 reactions and 3 genes.
The model file names no subsystems; reactions are grouped by the subsystem or pathway that their identifiers have in BiGG, VMH, KEGG or MetaCyc, so a group may be only a fragment of its pathway.

- L-Glyceraldehyde + H+ + NADPH <=> Glycerol + NADP+ in the cytosol. alcohol dehydrogenase (L-glyceraldehyde to glycerol, NADP) (EC 1.1.1.372), encoded by DKZ24_09000. Rhea 38111, 38112; KEGG R10563; MetaNetX MNXR95710.
- L-Arabinose + H+ + NADPH <=> L-Arabinitol + NADP+ in the cytosol. arabinose reductase (EC 1.1.1.2, 1.1.1.21), encoded by DKZ24_09000. MetaNetX MNXR95911.
- 2 D-Glucose 1-phosphate => D-Glucose 1,6-bisphosphate + D-Glucose in the cytosol. glucose-1-phosphate phosphodismutase, encoded by DKZ24_06355. MetaNetX MNXR99845.
- Beta D glucose 6 phosphate <=> Beta D Glucose 1 phosphate in the cytosol. B phosphoglucomutase (EC 5.4.2.6), encoded by lp_0027_missing or DKZ24_06355. Rhea 20113, 20114; KEGG R02728; MetaNetX MNXR102549.